Cardiolipin Biosynthesis CL(i-12:0/i-21:0/i-18:0/i-21:0) (SMP0054202, PW055110)

Organism: Homo sapiens
Category: Disease

Steps:
1. NADH + Dihydroxyacetone phosphate + Hydrogen Ion => NAD + Glycerol 3-phosphate; catalyst: Glycerol-3-phosphate dehydrogenase [NAD(+)], cytoplasmic (GPD1)
2. Isododecanoyl-CoA + Glycerol 3-phosphate => Coenzyme A + LPA(i-12:0/0:0); catalyst: Glycerol-3-phosphate acyltransferase 1, mitochondrial (GPAM)
3. LPA(i-12:0/0:0) + Isoheneicosanoyl-CoA => Coenzyme A + PA(i-12:0/i-21:0); catalyst: 1-acyl-sn-glycerol-3-phosphate acyltransferase epsilon (AGPAT5)
4. Cytidine triphosphate + PA(i-12:0/i-21:0) => CDP-DG(i-12:0/i-21:0) + Pyrophosphate; catalyst: Phosphatidate cytidylyltransferase 2 (CDS2); EC 2.7.7.41
5. CDP-DG(i-12:0/i-21:0) + Glycerol 3-phosphate => Cytidine monophosphate + PGP(i-12:0/i-21:0); catalyst: CDP-diacylglycerol--glycerol-3-phosphate 3-phosphatidyltransferase, mitochondrial (PGS1); EC 2.7.8.5
6. Water + PGP(i-12:0/i-21:0) => Phosphate + PG(i-12:0/i-21:0); catalyst: Phosphatidylglycerophosphatase and protein-tyrosine phosphatase 1 (PTPMT1)
7. CDP-DG(i-18:0/i-21:0) + PG(i-12:0/i-21:0) => Cytidine monophosphate + CL(i-12:0/i-21:0/i-18:0/i-21:0); catalyst: Cardiolipin synthase (CRLS1)

Linked pathways:
Glycolysis via Dihydroxyacetone phosphate

Proteins:
Phosphatidate cytidylyltransferase 2 (CDS2, O95674); Cardiolipin synthase (CRLS1, Q9UJA2); CDP-diacylglycerol--glycerol-3-phosphate 3-phosphatidyltransferase, mitochondrial (PGS1, Q32NB8); Glycerol-3-phosphate acyltransferase 1, mitochondrial (GPAM, Q9HCL2); Glycerol-3-phosphate dehydrogenase [NAD(+)], cytoplasmic (GPD1, P21695); Phosphatidylglycerophosphatase and protein-tyrosine phosphatase 1 (PTPMT1, Q8WUK0); 1-acyl-sn-glycerol-3-phosphate acyltransferase epsilon (AGPAT5, Q9NUQ2)

Metabolites:
CDP-DG(i-12:0/i-21:0); CDP-DG(i-18:0/i-21:0); CL(i-12:0/i-21:0/i-18:0/i-21:0); Coenzyme A; Cytidine monophosphate; Cytidine triphosphate; Dihydroxyacetone phosphate; Glycerol 3-phosphate; Hydrogen Ion; Isododecanoyl-CoA; Isoheneicosanoyl-CoA; LPA(i-12:0/0:0); NAD; NADH; PA(i-12:0/i-21:0); PG(i-12:0/i-21:0); PGP(i-12:0/i-21:0); Phosphate; Pyrophosphate; Water

Summary:
Cardiolipin (CL) is an important component of the inner mitochondrial membrane where it constitutes about 20% of the total lipid composition. It is essential for the optimal function of numerous enzymes that are involved in mitochondrial energy metabolism. (Wikipedia) Cardiolipin biosynthesis occurs mainly in the mitochondria, but there also exists an alternative synthesis route for CDP-diacylglycerol that takes place in the endoplasmic reticulum. This second route may supplement this pathway. All membrane-localized enzymes are coloured dark green in the image. First, dihydroxyacetone phosphate (or glycerone phosphate) from glycolysis is used by the cytosolic enzyme glycerol-3-phosphate dehydrogenase [NAD(+)] to synthesize sn-glycerol 3-phosphate. Second, the mitochondrial outer membrane enzyme glycerol-3-phosphate acyltransferase esterifies an acyl-group to the sn-1 position of sn-glycerol 3-phosphate to form 1-acyl-sn-glycerol 3-phosphate (lysophosphatidic acid or LPA). Third, the enzyme 1-acyl-sn-glycerol-3-phosphate acyltransferase converts LPA into phosphatidic acid (PA or 1,2-diacyl-sn-glycerol 3-phosphate) by esterifying an acyl-group to the sn-2 position of the glycerol backbone. PA is then transferred to the inner mitochondrial membrane to continue cardiolipin synthesis. Fourth, magnesium-dependent phosphatidate cytidylyltransferase catalyzes the conversion of PA into CDP-diacylglycerol. Fifth, CDP-diacylglycerol--glycerol-3-phosphate 3-phosphatidyltransferase synthesizes phosphatidylglycerophosphate (PGP). Sixth, phosphatidylglycerophosphatase and protein-tyrosine phosphatase dephosphorylates PGP to form phosphatidylglycerol (PG). Last, cardiolipin synthase catalyzes the synthesis of cardiolipin by transferring a phosphatidyl group from a second CDP-diacylglycerol to PG. It requires a divalent metal cation cofactor. Newly synthesized cardiolipins undergo remodeling, a process carried out by the enzyme tafazzin. A mutated tafazzin gene disrupts this post-synthetic remodeling and causes Barth syndrome (BTHS), an X-linked human disease (PMID: 16973164). BTHS patients seem to lack acyl specificity and consequently, many potential cardiolipin species can exist (PMID: 16226238).

References:
PMID 16678169, PMID 21173190, PMID 22409430, PMID 18238778, PMID 16460752, PMID 24549054, PMID 7772607, PMID 14702039, PMID 17974005